Lactobacillus acidophilus CFH (Tjmoutinho/Lactobacillus): Thiamine metabolism
Organism: Lactobacillus acidophilus CFH
6 reactions and 5 genes.
The model file names no subsystems; reactions are grouped by the subsystem or pathway that their identifiers have in BiGG, VMH, KEGG or MetaCyc, so a group may be only a fragment of its pathway.

- ATP + Thiamin <-> AMP + TPP + H+ in the cytosol. ATP:thiamine diphosphotransferase (EC 2.7.6.2), encoded by 1421011_._4_._peg_._1816.
- ATP + H+ + Thiamine phosphate <-> ADP + TPP in the cytosol. ATP:thiamin-phosphate phosphotransferase (EC 2.7.4.16), encoded by 1421011_._4_._peg_._353.
- H2O + Thiamin -> H+ + Toxopyrimidine + 4-Methyl-5--2-hydroxyethyl-thiazole in the cytosol. Thiamin hydrolase (EC 3.5.99.2), encoded by 1421011_._4_._peg_._1489.
- ATP + Toxopyrimidine <-> ADP + H+ + 4-Amino-5-phosphomethyl-2-methylpyrimidine in the cytosol. ATP:4-amino-5-hydroxymethyl-2-methylpyrimidine 5-phosphotransferase (EC 2.7.1.49), encoded by 1421011_._4_._peg_._1263.
- ATP + H+ + 4-Amino-5-phosphomethyl-2-methylpyrimidine <-> ADP + 4-Amino-2-methyl-5-diphosphomethylpyrimidine in the cytosol. ATP:4-amino-2-methyl-5-phosphomethylpyrimidine phosphotransferase (EC 2.7.4.7), encoded by 1421011_._4_._peg_._1263.
- Pyruvate + H+ + Glyceraldehyde3-phosphate -> CO2 + 1-deoxy-D-xylulose5-phosphate in the cytosol. 1-Deoxy-D-xylulose-5-phosphate pyruvate-lyase (carboxylating) (EC 2.2.1.7), encoded by 1421011_._4_._peg_._881.

Genes: 1421011_._4_._peg_._1263, 1421011_._4_._peg_._1816, 1421011_._4_._peg_._1489, 1421011_._4_._peg_._881, 1421011_._4_._peg_._353